AGORA2 Enterococcus faecium E1293: Tyrosine metabolism
Organism: Enterococcus faecium E1293
5 reactions and 9 genes.

- L-dopa + H+ -> CO2 + Dopamine in the cytosol. 3-Hydroxy-L-Tyrosine Carboxy-Lyase (EC 4.1.1.28), encoded by 1138893.3.379.peg or 1138893.3.446.peg.
- NAD+ + Prephenate -> 3-(4-hydroxyphenyl)pyruvate + CO2 + NADH in the cytosol. prephenate dehydrogenase (EC 1.3.1.12), encoded by 1138893.3.1208_15.peg.
- 2-Oxoglutarate + L-tyrosine <-> 3-(4-hydroxyphenyl)pyruvate + L-glutamate in the cytosol. Tyrosine Transaminase (EC 2.6.1.1, 2.6.1.5, 2.6.1.57, 2.6.1.9), encoded by 1138893.3.2039_21.peg or 1138893.3.519_18.peg or 1138893.3.577_21.peg or 1138893.3.778_21.peg or 1138893.3.929_21.peg.
- NADP+ + Prephenate -> 3-(4-hydroxyphenyl)pyruvate + CO2 + NADPH in the cytosol. PrephenateNADP+ oxidoreductase(decarboxylating) (EC 1.3.1.13), encoded by OGY_RS09255.
- H+ + L-tyrosine -> CO2 + Tyramine in the cytosol. L-Tyrosine Carboxy-Lyase (EC 4.1.1.25, 4.1.1.28), encoded by 1138893.3.379.peg or 1138893.3.446.peg.

Genes: 1138893.3.379.peg, 1138893.3.446.peg, 1138893.3.1208_15.peg, OGY_RS09255, 1138893.3.2039_21.peg, 1138893.3.519_18.peg, 1138893.3.577_21.peg, 1138893.3.778_21.peg, 1138893.3.929_21.peg